One subsystem of Gut microbiome atlas model msp_0328, a genome-scale metabolic model of [Brachyspira] sp. CAG:484 (metagenomic species pangenome msp_0328): 3 reactions.
The model file names no subsystems; reactions are grouped by the subsystem or pathway that their identifiers have in BiGG, VMH, KEGG or MetaCyc, so a group may be only a fragment of its pathway.

- ATP + CoA + H+ + Succinylbenzoate => PPi + AMP + Succinylbenzoyl-CoA in the cytosol. O-Succinylbenzoate:CoA ligase (AMP-forming) (EC 6.2.1.26), no gene assigned.
- 1-4-Dihydroxy-2-naphthoate + Phytyl diphosphate => CO2 + PPi + H+ + Demethylphylloquinone in the cytosol. rxn04673 (EC 2.5.1.-), no gene assigned.
- 2-Succinyl-5-enolpyruvyl-6-hydroxy-3-cyclohexene-1-carboxylate => Pyruvate + SHCHC in the cytosol. 2-succinyl-6-hydroxy-2,4-cyclohexadiene-1-carboxylate synthase (EC 4.2.99.20), no gene assigned.

Subsystem: Ubiquinone and other terpenoid-quinone biosynthesis